# Cardiolipin synthase (Cardiolipin synthase (CMP-forming), Crls1, UniProt Q5U2V5) (part 11 of 23)

Organism: Rattus norvegicus

## Reactions catalysed
PG(18:1(11Z)/18:1(11Z)) + CDP-DG(18:2(9Z,12Z)/22:6(4Z,7Z,10Z,13Z,16Z,19Z)) => CL(18:1(11Z)/18:1(11Z)/18:2(9Z,12Z)/22:6(4Z,7Z,10Z,13Z,16Z,19Z)) + Cytidine monophosphate
PG(18:1(11Z)/18:1(11Z)) + CDP-DG(20:4(5Z,8Z,11Z,14Z)/16:0) => CL(18:1(11Z)/18:1(11Z)/20:4(5Z,8Z,11Z,14Z)/16:0) + Cytidine monophosphate
PG(18:1(11Z)/18:1(11Z)) + CDP-DG(20:4(5Z,8Z,11Z,14Z)/16:1(9Z)) => CL(18:1(11Z)/18:1(11Z)/20:4(5Z,8Z,11Z,14Z)/16:1(9Z)) + Cytidine monophosphate
PG(18:1(11Z)/18:1(11Z)) + CDP-DG(20:4(5Z,8Z,11Z,14Z)/18:0) => CL(18:1(11Z)/18:1(11Z)/20:4(5Z,8Z,11Z,14Z)/18:0) + Cytidine monophosphate
PG(18:1(11Z)/18:1(11Z)) + CDP-DG(20:4(5Z,8Z,11Z,14Z)/18:1(11Z)) => CL(18:1(11Z)/18:1(11Z)/20:4(5Z,8Z,11Z,14Z)/18:1(11Z)) + Cytidine monophosphate
PG(18:1(11Z)/18:1(11Z)) + CDP-DG(20:4(5Z,8Z,11Z,14Z)/18:1(9Z)) => CL(18:1(11Z)/18:1(11Z)/20:4(5Z,8Z,11Z,14Z)/18:1(9Z)) + Cytidine monophosphate
PG(18:1(11Z)/18:1(11Z)) + CDP-DG(20:4(5Z,8Z,11Z,14Z)/18:2(9Z,12Z)) => CL(18:1(11Z)/18:1(11Z)/20:4(5Z,8Z,11Z,14Z)/18:2(9Z,12Z)) + Cytidine monophosphate
PG(18:1(11Z)/18:1(11Z)) + CDP-DG(20:4(5Z,8Z,11Z,14Z)/20:4(5Z,8Z,11Z,14Z)) => CL(18:1(11Z)/18:1(11Z)/20:4(5Z,8Z,11Z,14Z)/20:4(5Z,8Z,11Z,14Z)) + Cytidine monophosphate
PG(18:1(11Z)/18:1(11Z)) + CDP-DG(20:4(5Z,8Z,11Z,14Z)/22:5(4Z,7Z,10Z,13Z,16Z)) => CL(18:1(11Z)/18:1(11Z)/20:4(5Z,8Z,11Z,14Z)/22:5(4Z,7Z,10Z,13Z,16Z)) + Cytidine monophosphate
PG(18:1(11Z)/18:1(11Z)) + CDP-DG(20:4(5Z,8Z,11Z,14Z)/22:5(7Z,10Z,13Z,16Z,19Z)) => CL(18:1(11Z)/18:1(11Z)/20:4(5Z,8Z,11Z,14Z)/22:5(7Z,10Z,13Z,16Z,19Z)) + Cytidine monophosphate
PG(18:1(11Z)/18:1(11Z)) + CDP-DG(20:4(5Z,8Z,11Z,14Z)/22:6(4Z,7Z,10Z,13Z,16Z,19Z)) => CL(18:1(11Z)/18:1(11Z)/20:4(5Z,8Z,11Z,14Z)/22:6(4Z,7Z,10Z,13Z,16Z,19Z)) + Cytidine monophosphate
PG(18:1(11Z)/18:1(11Z)) + CDP-DG(22:5(4Z,7Z,10Z,13Z,16Z)/16:0) => CL(18:1(11Z)/18:1(11Z)/22:5(4Z,7Z,10Z,13Z,16Z)/16:0) + Cytidine monophosphate
PG(18:1(11Z)/18:1(11Z)) + CDP-DG(22:5(4Z,7Z,10Z,13Z,16Z)/16:1(9Z)) => CL(18:1(11Z)/18:1(11Z)/22:5(4Z,7Z,10Z,13Z,16Z)/16:1(9Z)) + Cytidine monophosphate
PG(18:1(11Z)/18:1(11Z)) + CDP-DG(22:5(4Z,7Z,10Z,13Z,16Z)/18:0) => CL(18:1(11Z)/18:1(11Z)/22:5(4Z,7Z,10Z,13Z,16Z)/18:0) + Cytidine monophosphate
PG(18:1(11Z)/18:1(11Z)) + CDP-DG(22:5(4Z,7Z,10Z,13Z,16Z)/18:1(11Z)) => CL(18:1(11Z)/18:1(11Z)/22:5(4Z,7Z,10Z,13Z,16Z)/18:1(11Z)) + Cytidine monophosphate
PG(18:1(11Z)/18:1(11Z)) + CDP-DG(22:5(4Z,7Z,10Z,13Z,16Z)/18:1(9Z)) => CL(18:1(11Z)/18:1(11Z)/22:5(4Z,7Z,10Z,13Z,16Z)/18:1(9Z)) + Cytidine monophosphate
PG(18:1(11Z)/18:1(11Z)) + CDP-DG(22:5(4Z,7Z,10Z,13Z,16Z)/18:2(9Z,12Z)) => CL(18:1(11Z)/18:1(11Z)/22:5(4Z,7Z,10Z,13Z,16Z)/18:2(9Z,12Z)) + Cytidine monophosphate
PG(18:1(11Z)/18:1(11Z)) + CDP-DG(22:5(4Z,7Z,10Z,13Z,16Z)/20:4(5Z,8Z,11Z,14Z)) => CL(18:1(11Z)/18:1(11Z)/22:5(4Z,7Z,10Z,13Z,16Z)/20:4(5Z,8Z,11Z,14Z)) + Cytidine monophosphate
PG(18:1(11Z)/18:1(11Z)) + CDP-DG(22:5(4Z,7Z,10Z,13Z,16Z)/22:5(4Z,7Z,10Z,13Z,16Z)) => CL(18:1(11Z)/18:1(11Z)/22:5(4Z,7Z,10Z,13Z,16Z)/22:5(4Z,7Z,10Z,13Z,16Z)) + Cytidine monophosphate
PG(18:1(11Z)/18:1(11Z)) + CDP-DG(22:5(4Z,7Z,10Z,13Z,16Z)/22:5(7Z,10Z,13Z,16Z,19Z)) => CL(18:1(11Z)/18:1(11Z)/22:5(4Z,7Z,10Z,13Z,16Z)/22:5(7Z,10Z,13Z,16Z,19Z)) + Cytidine monophosphate
PG(18:1(11Z)/18:1(11Z)) + CDP-DG(22:5(4Z,7Z,10Z,13Z,16Z)/22:6(4Z,7Z,10Z,13Z,16Z,19Z)) => CL(18:1(11Z)/18:1(11Z)/22:5(4Z,7Z,10Z,13Z,16Z)/22:6(4Z,7Z,10Z,13Z,16Z,19Z)) + Cytidine monophosphate
PG(18:1(11Z)/18:1(11Z)) + CDP-DG(22:5(7Z,10Z,13Z,16Z,19Z)/16:0) => CL(18:1(11Z)/18:1(11Z)/22:5(7Z,10Z,13Z,16Z,19Z)/16:0) + Cytidine monophosphate
PG(18:1(11Z)/18:1(11Z)) + CDP-DG(22:5(7Z,10Z,13Z,16Z,19Z)/16:1(9Z)) => CL(18:1(11Z)/18:1(11Z)/22:5(7Z,10Z,13Z,16Z,19Z)/16:1(9Z)) + Cytidine monophosphate
PG(18:1(11Z)/18:1(11Z)) + CDP-DG(22:5(7Z,10Z,13Z,16Z,19Z)/18:0) => CL(18:1(11Z)/18:1(11Z)/22:5(7Z,10Z,13Z,16Z,19Z)/18:0) + Cytidine monophosphate
PG(18:1(11Z)/18:1(11Z)) + CDP-DG(22:5(7Z,10Z,13Z,16Z,19Z)/18:1(11Z)) => CL(18:1(11Z)/18:1(11Z)/22:5(7Z,10Z,13Z,16Z,19Z)/18:1(11Z)) + Cytidine monophosphate
PG(18:1(11Z)/18:1(11Z)) + CDP-DG(22:5(7Z,10Z,13Z,16Z,19Z)/18:1(9Z)) => CL(18:1(11Z)/18:1(11Z)/22:5(7Z,10Z,13Z,16Z,19Z)/18:1(9Z)) + Cytidine monophosphate
PG(18:1(11Z)/18:1(11Z)) + CDP-DG(22:5(7Z,10Z,13Z,16Z,19Z)/18:2(9Z,12Z)) => CL(18:1(11Z)/18:1(11Z)/22:5(7Z,10Z,13Z,16Z,19Z)/18:2(9Z,12Z)) + Cytidine monophosphate
PG(18:1(11Z)/18:1(11Z)) + CDP-DG(22:5(7Z,10Z,13Z,16Z,19Z)/20:4(5Z,8Z,11Z,14Z)) => CL(18:1(11Z)/18:1(11Z)/22:5(7Z,10Z,13Z,16Z,19Z)/20:4(5Z,8Z,11Z,14Z)) + Cytidine monophosphate
PG(18:1(11Z)/18:1(11Z)) + CDP-DG(22:5(7Z,10Z,13Z,16Z,19Z)/22:5(4Z,7Z,10Z,13Z,16Z)) => CL(18:1(11Z)/18:1(11Z)/22:5(7Z,10Z,13Z,16Z,19Z)/22:5(4Z,7Z,10Z,13Z,16Z)) + Cytidine monophosphate
PG(18:1(11Z)/18:1(11Z)) + CDP-DG(22:5(7Z,10Z,13Z,16Z,19Z)/22:5(7Z,10Z,13Z,16Z,19Z)) => CL(18:1(11Z)/18:1(11Z)/22:5(7Z,10Z,13Z,16Z,19Z)/22:5(7Z,10Z,13Z,16Z,19Z)) + Cytidine monophosphate
PG(18:1(11Z)/18:1(11Z)) + CDP-DG(22:5(7Z,10Z,13Z,16Z,19Z)/22:6(4Z,7Z,10Z,13Z,16Z,19Z)) => CL(18:1(11Z)/18:1(11Z)/22:5(7Z,10Z,13Z,16Z,19Z)/22:6(4Z,7Z,10Z,13Z,16Z,19Z)) + Cytidine monophosphate
PG(18:1(11Z)/18:1(11Z)) + CDP-DG(22:6(4Z,7Z,10Z,13Z,16Z,19Z)/16:0) => CL(18:1(11Z)/18:1(11Z)/22:6(4Z,7Z,10Z,13Z,16Z,19Z)/16:0) + Cytidine monophosphate
PG(18:1(11Z)/18:1(11Z)) + CDP-DG(22:6(4Z,7Z,10Z,13Z,16Z,19Z)/16:1(9Z)) => CL(18:1(11Z)/18:1(11Z)/22:6(4Z,7Z,10Z,13Z,16Z,19Z)/16:1(9Z)) + Cytidine monophosphate
PG(18:1(11Z)/18:1(11Z)) + CDP-DG(22:6(4Z,7Z,10Z,13Z,16Z,19Z)/18:0) => CL(18:1(11Z)/18:1(11Z)/22:6(4Z,7Z,10Z,13Z,16Z,19Z)/18:0) + Cytidine monophosphate
PG(18:1(11Z)/18:1(11Z)) + CDP-DG(22:6(4Z,7Z,10Z,13Z,16Z,19Z)/18:1(11Z)) => CL(18:1(11Z)/18:1(11Z)/22:6(4Z,7Z,10Z,13Z,16Z,19Z)/18:1(11Z)) + Cytidine monophosphate
PG(18:1(11Z)/18:1(11Z)) + CDP-DG(22:6(4Z,7Z,10Z,13Z,16Z,19Z)/18:1(9Z)) => CL(18:1(11Z)/18:1(11Z)/22:6(4Z,7Z,10Z,13Z,16Z,19Z)/18:1(9Z)) + Cytidine monophosphate
PG(18:1(11Z)/18:1(11Z)) + CDP-DG(22:6(4Z,7Z,10Z,13Z,16Z,19Z)/18:2(9Z,12Z)) => CL(18:1(11Z)/18:1(11Z)/22:6(4Z,7Z,10Z,13Z,16Z,19Z)/18:2(9Z,12Z)) + Cytidine monophosphate
PG(18:1(11Z)/18:1(11Z)) + CDP-DG(22:6(4Z,7Z,10Z,13Z,16Z,19Z)/20:4(5Z,8Z,11Z,14Z)) => CL(18:1(11Z)/18:1(11Z)/22:6(4Z,7Z,10Z,13Z,16Z,19Z)/20:4(5Z,8Z,11Z,14Z)) + Cytidine monophosphate
PG(18:1(11Z)/18:1(11Z)) + CDP-DG(22:6(4Z,7Z,10Z,13Z,16Z,19Z)/22:5(4Z,7Z,10Z,13Z,16Z)) => CL(18:1(11Z)/18:1(11Z)/22:6(4Z,7Z,10Z,13Z,16Z,19Z)/22:5(4Z,7Z,10Z,13Z,16Z)) + Cytidine monophosphate
PG(18:1(11Z)/18:1(11Z)) + CDP-DG(22:6(4Z,7Z,10Z,13Z,16Z,19Z)/22:5(7Z,10Z,13Z,16Z,19Z)) => CL(18:1(11Z)/18:1(11Z)/22:6(4Z,7Z,10Z,13Z,16Z,19Z)/22:5(7Z,10Z,13Z,16Z,19Z)) + Cytidine monophosphate
PG(18:1(11Z)/18:1(11Z)) + CDP-DG(22:6(4Z,7Z,10Z,13Z,16Z,19Z)/22:6(4Z,7Z,10Z,13Z,16Z,19Z)) => CL(18:1(11Z)/18:1(11Z)/22:6(4Z,7Z,10Z,13Z,16Z,19Z)/22:6(4Z,7Z,10Z,13Z,16Z,19Z)) + Cytidine monophosphate
PG(18:1(11Z)/18:1(9Z)) + CDP-DG(18:1(11Z)/18:1(9Z)) => CL(18:1(11Z)/18:1(9Z)/18:1(11Z)/18:1(9Z)) + Cytidine monophosphate
PG(18:1(11Z)/18:1(9Z)) + CDP-DG(18:1(11Z)/18:2(9Z,12Z)) => CL(18:1(11Z)/18:1(9Z)/18:1(11Z)/18:2(9Z,12Z)) + Cytidine monophosphate
PG(18:1(11Z)/18:1(9Z)) + CDP-DG(18:1(11Z)/20:4(5Z,8Z,11Z,14Z)) => CL(18:1(11Z)/18:1(9Z)/18:1(11Z)/20:4(5Z,8Z,11Z,14Z)) + Cytidine monophosphate
PG(18:1(11Z)/18:1(9Z)) + CDP-DG(18:1(11Z)/22:5(4Z,7Z,10Z,13Z,16Z)) => CL(18:1(11Z)/18:1(9Z)/18:1(11Z)/22:5(4Z,7Z,10Z,13Z,16Z)) + Cytidine monophosphate
PG(18:1(11Z)/18:1(9Z)) + CDP-DG(18:1(11Z)/22:5(7Z,10Z,13Z,16Z,19Z)) => CL(18:1(11Z)/18:1(9Z)/18:1(11Z)/22:5(7Z,10Z,13Z,16Z,19Z)) + Cytidine monophosphate
PG(18:1(11Z)/18:1(9Z)) + CDP-DG(18:1(11Z)/22:6(4Z,7Z,10Z,13Z,16Z,19Z)) => CL(18:1(11Z)/18:1(9Z)/18:1(11Z)/22:6(4Z,7Z,10Z,13Z,16Z,19Z)) + Cytidine monophosphate
PG(18:1(11Z)/18:1(9Z)) + CDP-DG(18:1(9Z)/16:0) => CL(18:1(11Z)/18:1(9Z)/18:1(9Z)/16:0) + Cytidine monophosphate
PG(18:1(11Z)/18:1(9Z)) + CDP-DG(18:1(9Z)/16:1(9Z)) => CL(18:1(11Z)/18:1(9Z)/18:1(9Z)/16:1(9Z)) + Cytidine monophosphate
PG(18:1(11Z)/18:1(9Z)) + CDP-DG(18:1(9Z)/18:0) => CL(18:1(11Z)/18:1(9Z)/18:1(9Z)/18:0) + Cytidine monophosphate
PG(18:1(11Z)/18:1(9Z)) + CDP-DG(18:1(9Z)/18:1(11Z)) => CL(18:1(11Z)/18:1(9Z)/18:1(9Z)/18:1(11Z)) + Cytidine monophosphate
PG(18:1(11Z)/18:1(9Z)) + CDP-DG(18:1(9Z)/18:1(9Z)) => CL(18:1(11Z)/18:1(9Z)/18:1(9Z)/18:1(9Z)) + Cytidine monophosphate
PG(18:1(11Z)/18:1(9Z)) + CDP-DG(18:1(9Z)/18:2(9Z,12Z)) => CL(18:1(11Z)/18:1(9Z)/18:1(9Z)/18:2(9Z,12Z)) + Cytidine monophosphate
PG(18:1(11Z)/18:1(9Z)) + CDP-DG(18:1(9Z)/20:4(5Z,8Z,11Z,14Z)) => CL(18:1(11Z)/18:1(9Z)/18:1(9Z)/20:4(5Z,8Z,11Z,14Z)) + Cytidine monophosphate
PG(18:1(11Z)/18:1(9Z)) + CDP-DG(18:1(9Z)/22:5(4Z,7Z,10Z,13Z,16Z)) => CL(18:1(11Z)/18:1(9Z)/18:1(9Z)/22:5(4Z,7Z,10Z,13Z,16Z)) + Cytidine monophosphate
PG(18:1(11Z)/18:1(9Z)) + CDP-DG(18:1(9Z)/22:5(7Z,10Z,13Z,16Z,19Z)) => CL(18:1(11Z)/18:1(9Z)/18:1(9Z)/22:5(7Z,10Z,13Z,16Z,19Z)) + Cytidine monophosphate
PG(18:1(11Z)/18:1(9Z)) + CDP-DG(18:1(9Z)/22:6(4Z,7Z,10Z,13Z,16Z,19Z)) => CL(18:1(11Z)/18:1(9Z)/18:1(9Z)/22:6(4Z,7Z,10Z,13Z,16Z,19Z)) + Cytidine monophosphate
PG(18:1(11Z)/18:1(9Z)) + CDP-DG(18:2(9Z,12Z)/16:0) => CL(18:1(11Z)/18:1(9Z)/18:2(9Z,12Z)/16:0) + Cytidine monophosphate
PG(18:1(11Z)/18:1(9Z)) + CDP-DG(18:2(9Z,12Z)/16:1(9Z)) => CL(18:1(11Z)/18:1(9Z)/18:2(9Z,12Z)/16:1(9Z)) + Cytidine monophosphate
PG(18:1(11Z)/18:1(9Z)) + CDP-DG(18:2(9Z,12Z)/18:0) => CL(18:1(11Z)/18:1(9Z)/18:2(9Z,12Z)/18:0) + Cytidine monophosphate
PG(18:1(11Z)/18:1(9Z)) + CDP-DG(18:2(9Z,12Z)/18:1(11Z)) => CL(18:1(11Z)/18:1(9Z)/18:2(9Z,12Z)/18:1(11Z)) + Cytidine monophosphate
PG(18:1(11Z)/18:1(9Z)) + CDP-DG(18:2(9Z,12Z)/18:1(9Z)) => CL(18:1(11Z)/18:1(9Z)/18:2(9Z,12Z)/18:1(9Z)) + Cytidine monophosphate
PG(18:1(11Z)/18:1(9Z)) + CDP-DG(18:2(9Z,12Z)/18:2(9Z,12Z)) => CL(18:1(11Z)/18:1(9Z)/18:2(9Z,12Z)/18:2(9Z,12Z)) + Cytidine monophosphate
PG(18:1(11Z)/18:1(9Z)) + CDP-DG(18:2(9Z,12Z)/20:4(5Z,8Z,11Z,14Z)) => CL(18:1(11Z)/18:1(9Z)/18:2(9Z,12Z)/20:4(5Z,8Z,11Z,14Z)) + Cytidine monophosphate
PG(18:1(11Z)/18:1(9Z)) + CDP-DG(18:2(9Z,12Z)/22:5(4Z,7Z,10Z,13Z,16Z)) => CL(18:1(11Z)/18:1(9Z)/18:2(9Z,12Z)/22:5(4Z,7Z,10Z,13Z,16Z)) + Cytidine monophosphate
PG(18:1(11Z)/18:1(9Z)) + CDP-DG(18:2(9Z,12Z)/22:5(7Z,10Z,13Z,16Z,19Z)) => CL(18:1(11Z)/18:1(9Z)/18:2(9Z,12Z)/22:5(7Z,10Z,13Z,16Z,19Z)) + Cytidine monophosphate
PG(18:1(11Z)/18:1(9Z)) + CDP-DG(18:2(9Z,12Z)/22:6(4Z,7Z,10Z,13Z,16Z,19Z)) => CL(18:1(11Z)/18:1(9Z)/18:2(9Z,12Z)/22:6(4Z,7Z,10Z,13Z,16Z,19Z)) + Cytidine monophosphate
PG(18:1(11Z)/18:1(9Z)) + CDP-DG(20:4(5Z,8Z,11Z,14Z)/16:0) => CL(18:1(11Z)/18:1(9Z)/20:4(5Z,8Z,11Z,14Z)/16:0) + Cytidine monophosphate
PG(18:1(11Z)/18:1(9Z)) + CDP-DG(20:4(5Z,8Z,11Z,14Z)/16:1(9Z)) => CL(18:1(11Z)/18:1(9Z)/20:4(5Z,8Z,11Z,14Z)/16:1(9Z)) + Cytidine monophosphate
PG(18:1(11Z)/18:1(9Z)) + CDP-DG(20:4(5Z,8Z,11Z,14Z)/18:0) => CL(18:1(11Z)/18:1(9Z)/20:4(5Z,8Z,11Z,14Z)/18:0) + Cytidine monophosphate
PG(18:1(11Z)/18:1(9Z)) + CDP-DG(20:4(5Z,8Z,11Z,14Z)/18:1(11Z)) => CL(18:1(11Z)/18:1(9Z)/20:4(5Z,8Z,11Z,14Z)/18:1(11Z)) + Cytidine monophosphate
PG(18:1(11Z)/18:1(9Z)) + CDP-DG(20:4(5Z,8Z,11Z,14Z)/18:1(9Z)) => CL(18:1(11Z)/18:1(9Z)/20:4(5Z,8Z,11Z,14Z)/18:1(9Z)) + Cytidine monophosphate
PG(18:1(11Z)/18:1(9Z)) + CDP-DG(20:4(5Z,8Z,11Z,14Z)/18:2(9Z,12Z)) => CL(18:1(11Z)/18:1(9Z)/20:4(5Z,8Z,11Z,14Z)/18:2(9Z,12Z)) + Cytidine monophosphate
PG(18:1(11Z)/18:1(9Z)) + CDP-DG(20:4(5Z,8Z,11Z,14Z)/20:4(5Z,8Z,11Z,14Z)) => CL(18:1(11Z)/18:1(9Z)/20:4(5Z,8Z,11Z,14Z)/20:4(5Z,8Z,11Z,14Z)) + Cytidine monophosphate
PG(18:1(11Z)/18:1(9Z)) + CDP-DG(20:4(5Z,8Z,11Z,14Z)/22:5(4Z,7Z,10Z,13Z,16Z)) => CL(18:1(11Z)/18:1(9Z)/20:4(5Z,8Z,11Z,14Z)/22:5(4Z,7Z,10Z,13Z,16Z)) + Cytidine monophosphate
PG(18:1(11Z)/18:1(9Z)) + CDP-DG(20:4(5Z,8Z,11Z,14Z)/22:5(7Z,10Z,13Z,16Z,19Z)) => CL(18:1(11Z)/18:1(9Z)/20:4(5Z,8Z,11Z,14Z)/22:5(7Z,10Z,13Z,16Z,19Z)) + Cytidine monophosphate
PG(18:1(11Z)/18:1(9Z)) + CDP-DG(20:4(5Z,8Z,11Z,14Z)/22:6(4Z,7Z,10Z,13Z,16Z,19Z)) => CL(18:1(11Z)/18:1(9Z)/20:4(5Z,8Z,11Z,14Z)/22:6(4Z,7Z,10Z,13Z,16Z,19Z)) + Cytidine monophosphate
PG(18:1(11Z)/18:1(9Z)) + CDP-DG(22:5(4Z,7Z,10Z,13Z,16Z)/16:0) => CL(18:1(11Z)/18:1(9Z)/22:5(4Z,7Z,10Z,13Z,16Z)/16:0) + Cytidine monophosphate
PG(18:1(11Z)/18:1(9Z)) + CDP-DG(22:5(4Z,7Z,10Z,13Z,16Z)/16:1(9Z)) => CL(18:1(11Z)/18:1(9Z)/22:5(4Z,7Z,10Z,13Z,16Z)/16:1(9Z)) + Cytidine monophosphate
PG(18:1(11Z)/18:1(9Z)) + CDP-DG(22:5(4Z,7Z,10Z,13Z,16Z)/18:0) => CL(18:1(11Z)/18:1(9Z)/22:5(4Z,7Z,10Z,13Z,16Z)/18:0) + Cytidine monophosphate
PG(18:1(11Z)/18:1(9Z)) + CDP-DG(22:5(4Z,7Z,10Z,13Z,16Z)/18:1(11Z)) => CL(18:1(11Z)/18:1(9Z)/22:5(4Z,7Z,10Z,13Z,16Z)/18:1(11Z)) + Cytidine monophosphate
PG(18:1(11Z)/18:1(9Z)) + CDP-DG(22:5(4Z,7Z,10Z,13Z,16Z)/18:1(9Z)) => CL(18:1(11Z)/18:1(9Z)/22:5(4Z,7Z,10Z,13Z,16Z)/18:1(9Z)) + Cytidine monophosphate
PG(18:1(11Z)/18:1(9Z)) + CDP-DG(22:5(4Z,7Z,10Z,13Z,16Z)/18:2(9Z,12Z)) => CL(18:1(11Z)/18:1(9Z)/22:5(4Z,7Z,10Z,13Z,16Z)/18:2(9Z,12Z)) + Cytidine monophosphate
PG(18:1(11Z)/18:1(9Z)) + CDP-DG(22:5(4Z,7Z,10Z,13Z,16Z)/20:4(5Z,8Z,11Z,14Z)) => CL(18:1(11Z)/18:1(9Z)/22:5(4Z,7Z,10Z,13Z,16Z)/20:4(5Z,8Z,11Z,14Z)) + Cytidine monophosphate
PG(18:1(11Z)/18:1(9Z)) + CDP-DG(22:5(4Z,7Z,10Z,13Z,16Z)/22:5(4Z,7Z,10Z,13Z,16Z)) => CL(18:1(11Z)/18:1(9Z)/22:5(4Z,7Z,10Z,13Z,16Z)/22:5(4Z,7Z,10Z,13Z,16Z)) + Cytidine monophosphate
PG(18:1(11Z)/18:1(9Z)) + CDP-DG(22:5(4Z,7Z,10Z,13Z,16Z)/22:5(7Z,10Z,13Z,16Z,19Z)) => CL(18:1(11Z)/18:1(9Z)/22:5(4Z,7Z,10Z,13Z,16Z)/22:5(7Z,10Z,13Z,16Z,19Z)) + Cytidine monophosphate
PG(18:1(11Z)/18:1(9Z)) + CDP-DG(22:5(4Z,7Z,10Z,13Z,16Z)/22:6(4Z,7Z,10Z,13Z,16Z,19Z)) => CL(18:1(11Z)/18:1(9Z)/22:5(4Z,7Z,10Z,13Z,16Z)/22:6(4Z,7Z,10Z,13Z,16Z,19Z)) + Cytidine monophosphate
PG(18:1(11Z)/18:1(9Z)) + CDP-DG(22:5(7Z,10Z,13Z,16Z,19Z)/16:0) => CL(18:1(11Z)/18:1(9Z)/22:5(7Z,10Z,13Z,16Z,19Z)/16:0) + Cytidine monophosphate
PG(18:1(11Z)/18:1(9Z)) + CDP-DG(22:5(7Z,10Z,13Z,16Z,19Z)/16:1(9Z)) => CL(18:1(11Z)/18:1(9Z)/22:5(7Z,10Z,13Z,16Z,19Z)/16:1(9Z)) + Cytidine monophosphate
PG(18:1(11Z)/18:1(9Z)) + CDP-DG(22:5(7Z,10Z,13Z,16Z,19Z)/18:0) => CL(18:1(11Z)/18:1(9Z)/22:5(7Z,10Z,13Z,16Z,19Z)/18:0) + Cytidine monophosphate
PG(18:1(11Z)/18:1(9Z)) + CDP-DG(22:5(7Z,10Z,13Z,16Z,19Z)/18:1(11Z)) => CL(18:1(11Z)/18:1(9Z)/22:5(7Z,10Z,13Z,16Z,19Z)/18:1(11Z)) + Cytidine monophosphate
PG(18:1(11Z)/18:1(9Z)) + CDP-DG(22:5(7Z,10Z,13Z,16Z,19Z)/18:1(9Z)) => CL(18:1(11Z)/18:1(9Z)/22:5(7Z,10Z,13Z,16Z,19Z)/18:1(9Z)) + Cytidine monophosphate
PG(18:1(11Z)/18:1(9Z)) + CDP-DG(22:5(7Z,10Z,13Z,16Z,19Z)/18:2(9Z,12Z)) => CL(18:1(11Z)/18:1(9Z)/22:5(7Z,10Z,13Z,16Z,19Z)/18:2(9Z,12Z)) + Cytidine monophosphate
PG(18:1(11Z)/18:1(9Z)) + CDP-DG(22:5(7Z,10Z,13Z,16Z,19Z)/20:4(5Z,8Z,11Z,14Z)) => CL(18:1(11Z)/18:1(9Z)/22:5(7Z,10Z,13Z,16Z,19Z)/20:4(5Z,8Z,11Z,14Z)) + Cytidine monophosphate
PG(18:1(11Z)/18:1(9Z)) + CDP-DG(22:5(7Z,10Z,13Z,16Z,19Z)/22:5(4Z,7Z,10Z,13Z,16Z)) => CL(18:1(11Z)/18:1(9Z)/22:5(7Z,10Z,13Z,16Z,19Z)/22:5(4Z,7Z,10Z,13Z,16Z)) + Cytidine monophosphate
PG(18:1(11Z)/18:1(9Z)) + CDP-DG(22:5(7Z,10Z,13Z,16Z,19Z)/22:5(7Z,10Z,13Z,16Z,19Z)) => CL(18:1(11Z)/18:1(9Z)/22:5(7Z,10Z,13Z,16Z,19Z)/22:5(7Z,10Z,13Z,16Z,19Z)) + Cytidine monophosphate
PG(18:1(11Z)/18:1(9Z)) + CDP-DG(22:5(7Z,10Z,13Z,16Z,19Z)/22:6(4Z,7Z,10Z,13Z,16Z,19Z)) => CL(18:1(11Z)/18:1(9Z)/22:5(7Z,10Z,13Z,16Z,19Z)/22:6(4Z,7Z,10Z,13Z,16Z,19Z)) + Cytidine monophosphate
PG(18:1(11Z)/18:1(9Z)) + CDP-DG(22:6(4Z,7Z,10Z,13Z,16Z,19Z)/16:0) => CL(18:1(11Z)/18:1(9Z)/22:6(4Z,7Z,10Z,13Z,16Z,19Z)/16:0) + Cytidine monophosphate
PG(18:1(11Z)/18:1(9Z)) + CDP-DG(22:6(4Z,7Z,10Z,13Z,16Z,19Z)/16:1(9Z)) => CL(18:1(11Z)/18:1(9Z)/22:6(4Z,7Z,10Z,13Z,16Z,19Z)/16:1(9Z)) + Cytidine monophosphate
PG(18:1(11Z)/18:1(9Z)) + CDP-DG(22:6(4Z,7Z,10Z,13Z,16Z,19Z)/18:0) => CL(18:1(11Z)/18:1(9Z)/22:6(4Z,7Z,10Z,13Z,16Z,19Z)/18:0) + Cytidine monophosphate
PG(18:1(11Z)/18:1(9Z)) + CDP-DG(22:6(4Z,7Z,10Z,13Z,16Z,19Z)/18:1(11Z)) => CL(18:1(11Z)/18:1(9Z)/22:6(4Z,7Z,10Z,13Z,16Z,19Z)/18:1(11Z)) + Cytidine monophosphate
PG(18:1(11Z)/18:1(9Z)) + CDP-DG(22:6(4Z,7Z,10Z,13Z,16Z,19Z)/18:1(9Z)) => CL(18:1(11Z)/18:1(9Z)/22:6(4Z,7Z,10Z,13Z,16Z,19Z)/18:1(9Z)) + Cytidine monophosphate
PG(18:1(11Z)/18:1(9Z)) + CDP-DG(22:6(4Z,7Z,10Z,13Z,16Z,19Z)/18:2(9Z,12Z)) => CL(18:1(11Z)/18:1(9Z)/22:6(4Z,7Z,10Z,13Z,16Z,19Z)/18:2(9Z,12Z)) + Cytidine monophosphate
PG(18:1(11Z)/18:1(9Z)) + CDP-DG(22:6(4Z,7Z,10Z,13Z,16Z,19Z)/20:4(5Z,8Z,11Z,14Z)) => CL(18:1(11Z)/18:1(9Z)/22:6(4Z,7Z,10Z,13Z,16Z,19Z)/20:4(5Z,8Z,11Z,14Z)) + Cytidine monophosphate
PG(18:1(11Z)/18:1(9Z)) + CDP-DG(22:6(4Z,7Z,10Z,13Z,16Z,19Z)/22:5(4Z,7Z,10Z,13Z,16Z)) => CL(18:1(11Z)/18:1(9Z)/22:6(4Z,7Z,10Z,13Z,16Z,19Z)/22:5(4Z,7Z,10Z,13Z,16Z)) + Cytidine monophosphate
PG(18:1(11Z)/18:1(9Z)) + CDP-DG(22:6(4Z,7Z,10Z,13Z,16Z,19Z)/22:5(7Z,10Z,13Z,16Z,19Z)) => CL(18:1(11Z)/18:1(9Z)/22:6(4Z,7Z,10Z,13Z,16Z,19Z)/22:5(7Z,10Z,13Z,16Z,19Z)) + Cytidine monophosphate
PG(18:1(11Z)/18:1(9Z)) + CDP-DG(22:6(4Z,7Z,10Z,13Z,16Z,19Z)/22:6(4Z,7Z,10Z,13Z,16Z,19Z)) => CL(18:1(11Z)/18:1(9Z)/22:6(4Z,7Z,10Z,13Z,16Z,19Z)/22:6(4Z,7Z,10Z,13Z,16Z,19Z)) + Cytidine monophosphate
PG(18:1(11Z)/18:2(9Z,12Z)) + CDP-DG(18:1(11Z)/18:2(9Z,12Z)) => CL(18:1(11Z)/18:2(9Z,12Z)/18:1(11Z)/18:2(9Z,12Z)) + Cytidine monophosphate
PG(18:1(11Z)/18:2(9Z,12Z)) + CDP-DG(18:1(11Z)/20:4(5Z,8Z,11Z,14Z)) => CL(18:1(11Z)/18:2(9Z,12Z)/18:1(11Z)/20:4(5Z,8Z,11Z,14Z)) + Cytidine monophosphate
PG(18:1(11Z)/18:2(9Z,12Z)) + CDP-DG(18:1(11Z)/22:5(4Z,7Z,10Z,13Z,16Z)) => CL(18:1(11Z)/18:2(9Z,12Z)/18:1(11Z)/22:5(4Z,7Z,10Z,13Z,16Z)) + Cytidine monophosphate
PG(18:1(11Z)/18:2(9Z,12Z)) + CDP-DG(18:1(11Z)/22:5(7Z,10Z,13Z,16Z,19Z)) => CL(18:1(11Z)/18:2(9Z,12Z)/18:1(11Z)/22:5(7Z,10Z,13Z,16Z,19Z)) + Cytidine monophosphate
PG(18:1(11Z)/18:2(9Z,12Z)) + CDP-DG(18:1(11Z)/22:6(4Z,7Z,10Z,13Z,16Z,19Z)) => CL(18:1(11Z)/18:2(9Z,12Z)/18:1(11Z)/22:6(4Z,7Z,10Z,13Z,16Z,19Z)) + Cytidine monophosphate
PG(18:1(11Z)/18:2(9Z,12Z)) + CDP-DG(18:1(9Z)/16:0) => CL(18:1(11Z)/18:2(9Z,12Z)/18:1(9Z)/16:0) + Cytidine monophosphate
PG(18:1(11Z)/18:2(9Z,12Z)) + CDP-DG(18:1(9Z)/16:1(9Z)) => CL(18:1(11Z)/18:2(9Z,12Z)/18:1(9Z)/16:1(9Z)) + Cytidine monophosphate
PG(18:1(11Z)/18:2(9Z,12Z)) + CDP-DG(18:1(9Z)/18:0) => CL(18:1(11Z)/18:2(9Z,12Z)/18:1(9Z)/18:0) + Cytidine monophosphate
PG(18:1(11Z)/18:2(9Z,12Z)) + CDP-DG(18:1(9Z)/18:1(11Z)) => CL(18:1(11Z)/18:2(9Z,12Z)/18:1(9Z)/18:1(11Z)) + Cytidine monophosphate
PG(18:1(11Z)/18:2(9Z,12Z)) + CDP-DG(18:1(9Z)/18:1(9Z)) => CL(18:1(11Z)/18:2(9Z,12Z)/18:1(9Z)/18:1(9Z)) + Cytidine monophosphate
PG(18:1(11Z)/18:2(9Z,12Z)) + CDP-DG(18:1(9Z)/18:2(9Z,12Z)) => CL(18:1(11Z)/18:2(9Z,12Z)/18:1(9Z)/18:2(9Z,12Z)) + Cytidine monophosphate
PG(18:1(11Z)/18:2(9Z,12Z)) + CDP-DG(18:1(9Z)/20:4(5Z,8Z,11Z,14Z)) => CL(18:1(11Z)/18:2(9Z,12Z)/18:1(9Z)/20:4(5Z,8Z,11Z,14Z)) + Cytidine monophosphate
PG(18:1(11Z)/18:2(9Z,12Z)) + CDP-DG(18:1(9Z)/22:5(4Z,7Z,10Z,13Z,16Z)) => CL(18:1(11Z)/18:2(9Z,12Z)/18:1(9Z)/22:5(4Z,7Z,10Z,13Z,16Z)) + Cytidine monophosphate
PG(18:1(11Z)/18:2(9Z,12Z)) + CDP-DG(18:1(9Z)/22:5(7Z,10Z,13Z,16Z,19Z)) => CL(18:1(11Z)/18:2(9Z,12Z)/18:1(9Z)/22:5(7Z,10Z,13Z,16Z,19Z)) + Cytidine monophosphate
PG(18:1(11Z)/18:2(9Z,12Z)) + CDP-DG(18:1(9Z)/22:6(4Z,7Z,10Z,13Z,16Z,19Z)) => CL(18:1(11Z)/18:2(9Z,12Z)/18:1(9Z)/22:6(4Z,7Z,10Z,13Z,16Z,19Z)) + Cytidine monophosphate
PG(18:1(11Z)/18:2(9Z,12Z)) + CDP-DG(18:2(9Z,12Z)/16:0) => CL(18:1(11Z)/18:2(9Z,12Z)/18:2(9Z,12Z)/16:0) + Cytidine monophosphate
PG(18:1(11Z)/18:2(9Z,12Z)) + CDP-DG(18:2(9Z,12Z)/16:1(9Z)) => CL(18:1(11Z)/18:2(9Z,12Z)/18:2(9Z,12Z)/16:1(9Z)) + Cytidine monophosphate
PG(18:1(11Z)/18:2(9Z,12Z)) + CDP-DG(18:2(9Z,12Z)/18:0) => CL(18:1(11Z)/18:2(9Z,12Z)/18:2(9Z,12Z)/18:0) + Cytidine monophosphate
PG(18:1(11Z)/18:2(9Z,12Z)) + CDP-DG(18:2(9Z,12Z)/18:1(11Z)) => CL(18:1(11Z)/18:2(9Z,12Z)/18:2(9Z,12Z)/18:1(11Z)) + Cytidine monophosphate
PG(18:1(11Z)/18:2(9Z,12Z)) + CDP-DG(18:2(9Z,12Z)/18:1(9Z)) => CL(18:1(11Z)/18:2(9Z,12Z)/18:2(9Z,12Z)/18:1(9Z)) + Cytidine monophosphate
PG(18:1(11Z)/18:2(9Z,12Z)) + CDP-DG(18:2(9Z,12Z)/18:2(9Z,12Z)) => CL(18:1(11Z)/18:2(9Z,12Z)/18:2(9Z,12Z)/18:2(9Z,12Z)) + Cytidine monophosphate
PG(18:1(11Z)/18:2(9Z,12Z)) + CDP-DG(18:2(9Z,12Z)/20:4(5Z,8Z,11Z,14Z)) => CL(18:1(11Z)/18:2(9Z,12Z)/18:2(9Z,12Z)/20:4(5Z,8Z,11Z,14Z)) + Cytidine monophosphate
PG(18:1(11Z)/18:2(9Z,12Z)) + CDP-DG(18:2(9Z,12Z)/22:5(4Z,7Z,10Z,13Z,16Z)) => CL(18:1(11Z)/18:2(9Z,12Z)/18:2(9Z,12Z)/22:5(4Z,7Z,10Z,13Z,16Z)) + Cytidine monophosphate
PG(18:1(11Z)/18:2(9Z,12Z)) + CDP-DG(18:2(9Z,12Z)/22:5(7Z,10Z,13Z,16Z,19Z)) => CL(18:1(11Z)/18:2(9Z,12Z)/18:2(9Z,12Z)/22:5(7Z,10Z,13Z,16Z,19Z)) + Cytidine monophosphate
PG(18:1(11Z)/18:2(9Z,12Z)) + CDP-DG(18:2(9Z,12Z)/22:6(4Z,7Z,10Z,13Z,16Z,19Z)) => CL(18:1(11Z)/18:2(9Z,12Z)/18:2(9Z,12Z)/22:6(4Z,7Z,10Z,13Z,16Z,19Z)) + Cytidine monophosphate
PG(18:1(11Z)/18:2(9Z,12Z)) + CDP-DG(20:4(5Z,8Z,11Z,14Z)/18:1(11Z)) => CL(18:1(11Z)/18:2(9Z,12Z)/20:4(5Z,8Z,11Z,14Z)/18:1(11Z)) + Cytidine monophosphate
PG(18:1(11Z)/18:2(9Z,12Z)) + CDP-DG(20:4(5Z,8Z,11Z,14Z)/18:1(9Z)) => CL(18:1(11Z)/18:2(9Z,12Z)/20:4(5Z,8Z,11Z,14Z)/18:1(9Z)) + Cytidine monophosphate
PG(18:1(11Z)/18:2(9Z,12Z)) + CDP-DG(20:4(5Z,8Z,11Z,14Z)/18:2(9Z,12Z)) => CL(18:1(11Z)/18:2(9Z,12Z)/20:4(5Z,8Z,11Z,14Z)/18:2(9Z,12Z)) + Cytidine monophosphate
PG(18:1(11Z)/18:2(9Z,12Z)) + CDP-DG(20:4(5Z,8Z,11Z,14Z)/20:4(5Z,8Z,11Z,14Z)) => CL(18:1(11Z)/18:2(9Z,12Z)/20:4(5Z,8Z,11Z,14Z)/20:4(5Z,8Z,11Z,14Z)) + Cytidine monophosphate
PG(18:1(11Z)/18:2(9Z,12Z)) + CDP-DG(22:5(4Z,7Z,10Z,13Z,16Z)/18:1(11Z)) => CL(18:1(11Z)/18:2(9Z,12Z)/22:5(4Z,7Z,10Z,13Z,16Z)/18:1(11Z)) + Cytidine monophosphate
PG(18:1(11Z)/18:2(9Z,12Z)) + CDP-DG(22:5(4Z,7Z,10Z,13Z,16Z)/18:1(9Z)) => CL(18:1(11Z)/18:2(9Z,12Z)/22:5(4Z,7Z,10Z,13Z,16Z)/18:1(9Z)) + Cytidine monophosphate
PG(18:1(11Z)/18:2(9Z,12Z)) + CDP-DG(22:5(4Z,7Z,10Z,13Z,16Z)/18:2(9Z,12Z)) => CL(18:1(11Z)/18:2(9Z,12Z)/22:5(4Z,7Z,10Z,13Z,16Z)/18:2(9Z,12Z)) + Cytidine monophosphate
PG(18:1(11Z)/18:2(9Z,12Z)) + CDP-DG(22:5(4Z,7Z,10Z,13Z,16Z)/22:5(4Z,7Z,10Z,13Z,16Z)) => CL(18:1(11Z)/18:2(9Z,12Z)/22:5(4Z,7Z,10Z,13Z,16Z)/22:5(4Z,7Z,10Z,13Z,16Z)) + Cytidine monophosphate
PG(18:1(11Z)/18:2(9Z,12Z)) + CDP-DG(22:5(4Z,7Z,10Z,13Z,16Z)/22:5(7Z,10Z,13Z,16Z,19Z)) => CL(18:1(11Z)/18:2(9Z,12Z)/22:5(4Z,7Z,10Z,13Z,16Z)/22:5(7Z,10Z,13Z,16Z,19Z)) + Cytidine monophosphate
PG(18:1(11Z)/18:2(9Z,12Z)) + CDP-DG(22:5(7Z,10Z,13Z,16Z,19Z)/18:1(11Z)) => CL(18:1(11Z)/18:2(9Z,12Z)/22:5(7Z,10Z,13Z,16Z,19Z)/18:1(11Z)) + Cytidine monophosphate
PG(18:1(11Z)/18:2(9Z,12Z)) + CDP-DG(22:5(7Z,10Z,13Z,16Z,19Z)/18:1(9Z)) => CL(18:1(11Z)/18:2(9Z,12Z)/22:5(7Z,10Z,13Z,16Z,19Z)/18:1(9Z)) + Cytidine monophosphate
PG(18:1(11Z)/18:2(9Z,12Z)) + CDP-DG(22:5(7Z,10Z,13Z,16Z,19Z)/18:2(9Z,12Z)) => CL(18:1(11Z)/18:2(9Z,12Z)/22:5(7Z,10Z,13Z,16Z,19Z)/18:2(9Z,12Z)) + Cytidine monophosphate
PG(18:1(11Z)/18:2(9Z,12Z)) + CDP-DG(22:5(7Z,10Z,13Z,16Z,19Z)/22:5(4Z,7Z,10Z,13Z,16Z)) => CL(18:1(11Z)/18:2(9Z,12Z)/22:5(7Z,10Z,13Z,16Z,19Z)/22:5(4Z,7Z,10Z,13Z,16Z)) + Cytidine monophosphate
PG(18:1(11Z)/18:2(9Z,12Z)) + CDP-DG(22:5(7Z,10Z,13Z,16Z,19Z)/22:5(7Z,10Z,13Z,16Z,19Z)) => CL(18:1(11Z)/18:2(9Z,12Z)/22:5(7Z,10Z,13Z,16Z,19Z)/22:5(7Z,10Z,13Z,16Z,19Z)) + Cytidine monophosphate
PG(18:1(11Z)/18:2(9Z,12Z)) + CDP-DG(22:6(4Z,7Z,10Z,13Z,16Z,19Z)/18:1(11Z)) => CL(18:1(11Z)/18:2(9Z,12Z)/22:6(4Z,7Z,10Z,13Z,16Z,19Z)/18:1(11Z)) + Cytidine monophosphate
PG(18:1(11Z)/18:2(9Z,12Z)) + CDP-DG(22:6(4Z,7Z,10Z,13Z,16Z,19Z)/18:1(9Z)) => CL(18:1(11Z)/18:2(9Z,12Z)/22:6(4Z,7Z,10Z,13Z,16Z,19Z)/18:1(9Z)) + Cytidine monophosphate
PG(18:1(11Z)/18:2(9Z,12Z)) + CDP-DG(22:6(4Z,7Z,10Z,13Z,16Z,19Z)/18:2(9Z,12Z)) => CL(18:1(11Z)/18:2(9Z,12Z)/22:6(4Z,7Z,10Z,13Z,16Z,19Z)/18:2(9Z,12Z)) + Cytidine monophosphate
PG(18:1(11Z)/18:2(9Z,12Z)) + CDP-DG(22:6(4Z,7Z,10Z,13Z,16Z,19Z)/22:6(4Z,7Z,10Z,13Z,16Z,19Z)) => CL(18:1(11Z)/18:2(9Z,12Z)/22:6(4Z,7Z,10Z,13Z,16Z,19Z)/22:6(4Z,7Z,10Z,13Z,16Z,19Z)) + Cytidine monophosphate
PG(18:1(11Z)/20:4(5Z,8Z,11Z,14Z)) + CDP-DG(18:1(11Z)/20:4(5Z,8Z,11Z,14Z)) => CL(18:1(11Z)/20:4(5Z,8Z,11Z,14Z)/18:1(11Z)/20:4(5Z,8Z,11Z,14Z)) + Cytidine monophosphate